One subsystem of CP008896 (sDiegoMart/coralme), a genome-scale metabolic model of an organism or community that the file does not name: 168 reactions and 144 genes (part 2 of 2).
The model file names no subsystems; reactions are grouped by the subsystem or pathway that their identifiers have in BiGG, VMH, KEGG or MetaCyc, so a group may be only a fragment of its pathway.

reaction | equation | compartment | EC | gene rule | PMID
Phosphatidylethanolamine transport via ABC system (n-C16:0, periplasm) | ATP [cytosol] + H2O [cytosol] + Phosphatidylethanolamine (dihexadecanoyl, n-C16:0) [cytosol] -> ADP [cytosol] + Phosphate [cytosol] + H+ [cytosol] + Phosphatidylethanolamine (dihexadecanoyl, n-C16:0) [periplasm] | several | 3.6.3.- | G_PA14_66080 [HZ99_20475] | -
Phosphatidylethanolamine transport via ABC system (n-C16:1, periplasm) | ATP [cytosol] + H2O [cytosol] + Phosphatidylethanolamine (dihexadec-9enoyl, n-C16:1) [cytosol] -> ADP [cytosol] + Phosphate [cytosol] + H+ [cytosol] + Phosphatidylethanolamine (dihexadec-9enoyl, n-C16:1) [periplasm] | several | 3.6.3.- | G_PA14_66080 [HZ99_20475] | -
Phosphatidylethanolamine transport via ABC system (n-C18:0, periplasm) | ATP [cytosol] + H2O [cytosol] + Phosphatidylethanolamine (dioctadecanoyl, n-C18:0) [cytosol] -> ADP [cytosol] + Phosphate [cytosol] + H+ [cytosol] + Phosphatidylethanolamine (dioctadecanoyl, n-C18:0) [periplasm] | several | 3.6.3.- | G_PA14_66080 [HZ99_20475] | -
Phosphatidylethanolamine transport via ABC system (n-C18:1, periplasm) | ATP [cytosol] + H2O [cytosol] + Phosphatidylethanolamine (dioctadec-11-enoyl, n-C18:1) [cytosol] -> ADP [cytosol] + Phosphate [cytosol] + H+ [cytosol] + Phosphatidylethanolamine (dioctadec-11-enoyl, n-C18:1) [periplasm] | several | 3.6.3.- | G_PA14_66080 [HZ99_20475] | -
Phosphatidylglycerol transport via ABC system (n-C12:0, periplasm) | ATP [cytosol] + H2O [cytosol] + Phosphatidylglycerol (didodecanoyl, n-C12:0) [cytosol] -> ADP [cytosol] + Phosphate [cytosol] + H+ [cytosol] + Phosphatidylglycerol (didodecanoyl, n-C12:0) [periplasm] | several | - | G_PA14_22440 [HZ99_25390] or G_PA14_49970 [HZ99_08180] | -
Phosphatidylglycerol transport via ABC system (n-C14:0, periplasm) | ATP [cytosol] + H2O [cytosol] + Phosphatidylglycerol (ditetradecanoyl, n-C14:0) [cytosol] -> ADP [cytosol] + Phosphate [cytosol] + H+ [cytosol] + Phosphatidylglycerol (ditetradecanoyl, n-C14:0) [periplasm] | several | - | G_PA14_22440 [HZ99_25390] or G_PA14_49970 [HZ99_08180] | -
Phosphatidylglycerol transport via ABC system (n-C14:1, periplasm) | ATP [cytosol] + H2O [cytosol] + Phosphatidylglycerol (ditetradec-7-enoyl, n-C14:1) [cytosol] -> ADP [cytosol] + Phosphate [cytosol] + H+ [cytosol] + Phosphatidylglycerol (ditetradec-7-enoyl, n-C14:1) [periplasm] | several | - | G_PA14_22440 [HZ99_25390] or G_PA14_49970 [HZ99_08180] | -
Phosphatidylglycerol transport via ABC system (n-C16:0, periplasm) | ATP [cytosol] + H2O [cytosol] + Phosphatidylglycerol (dihexadecanoyl, n-C16:0) [cytosol] -> ADP [cytosol] + Phosphate [cytosol] + H+ [cytosol] + Phosphatidylglycerol (dihexadecanoyl, n-C16:0) [periplasm] | several | 3.6.3.- | G_PA14_66080 [HZ99_20475] | -
Phosphatidylglycerol transport via ABC system (n-C16:1, periplasm) | ATP [cytosol] + H2O [cytosol] + Phosphatidylglycerol (dihexadec-9-enoyl, n-C16:1) [cytosol] -> ADP [cytosol] + Phosphate [cytosol] + H+ [cytosol] + Phosphatidylglycerol (dihexadec-9-enoyl, n-C16:1) [periplasm] | several | 3.6.3.- | G_PA14_66080 [HZ99_20475] | -
Phosphatidylglycerol transport via ABC system (n-C18:0, periplasm) | ATP [cytosol] + H2O [cytosol] + Phosphatidylglycerol (dioctadecanoyl, n-C18:0) [cytosol] -> ADP [cytosol] + Phosphate [cytosol] + H+ [cytosol] + Phosphatidylglycerol (dioctadecanoyl, n-C18:0) [periplasm] | several | 3.6.3.- | G_PA14_66080 [HZ99_20475] | -
Phosphatidylglycerol transport via ABC system (n-C18:1, periplasm) | ATP [cytosol] + H2O [cytosol] + Phosphatidylglycerol (dioctadec-11-enoyl, n-C18:1) [cytosol] -> ADP [cytosol] + Phosphate [cytosol] + H+ [cytosol] + Phosphatidylglycerol (dioctadec-11-enoyl, n-C18:1) [periplasm] | several | 3.6.3.- | G_PA14_66080 [HZ99_20475] | -
Phosphatidylglycerophosphate transport via ABC system (n-C12:0, periplasm) | ATP [cytosol] + H2O [cytosol] + Phosphatidylglycerophosphate (didodecanoyl, n-C12:0) [cytosol] -> ADP [cytosol] + Phosphate [cytosol] + H+ [cytosol] + Phosphatidylglycerophosphate (didodecanoyl, n-C12:0) [periplasm] | several | 3.6.3.- | G_PA14_66080 [HZ99_20475] | -
Phosphatidylglycerophosphate transport via ABC system (n-C14:0, periplasm) | ATP [cytosol] + H2O [cytosol] + Phosphatidylglycerophosphate (ditetradecanoyl, n-C14:0) [cytosol] -> ADP [cytosol] + Phosphate [cytosol] + H+ [cytosol] + Phosphatidylglycerophosphate (ditetradecanoyl, n-C14:0) [periplasm] | several | 3.6.3.- | G_PA14_66080 [HZ99_20475] | -
Phosphatidylglycerophosphate transport via ABC system (n-C14:1, periplasm) | ATP [cytosol] + H2O [cytosol] + Phosphatidylglycerophosphate (ditetradec-7-enoyl, n-C14:1) [cytosol] -> ADP [cytosol] + Phosphate [cytosol] + H+ [cytosol] + Phosphatidylglycerophosphate (ditetradec-7-enoyl, n-C14:1) [periplasm] | several | 3.6.3.- | G_PA14_66080 [HZ99_20475] | -
Phosphatidylglycerophosphate transport via ABC system (n-C16:0, periplasm) | ATP [cytosol] + H2O [cytosol] + Phosphatidylglycerophosphate (dihexadecanoyl, n-C16:0) [cytosol] -> ADP [cytosol] + Phosphate [cytosol] + H+ [cytosol] + Phosphatidylglycerophosphate (dihexadecanoyl, n-C16:0) [periplasm] | several | 3.6.3.- | G_PA14_66080 [HZ99_20475] | -
Phosphatidylglycerophosphate transport via ABC system (n-C16:1, periplasm) | ATP [cytosol] + H2O [cytosol] + Phosphatidylglycerophosphate (dihexadec-9-enoyl, n-C16:1) [cytosol] -> ADP [cytosol] + Phosphate [cytosol] + H+ [cytosol] + Phosphatidylglycerophosphate (dihexadec-9-enoyl, n-C16:1) [periplasm] | several | 3.6.3.- | G_PA14_66080 [HZ99_20475] | -
Phosphatidylglycerophosphate transport via ABC system (n-C18:0, periplasm) | ATP [cytosol] + H2O [cytosol] + Phosphatidylglycerophosphate (dioctadecanoyl, n-C18:0) [cytosol] -> ADP [cytosol] + Phosphate [cytosol] + H+ [cytosol] + Phosphatidylglycerophosphate (dioctadecanoyl, n-C18:0) [periplasm] | several | 3.6.3.- | G_PA14_66080 [HZ99_20475] | -
Phosphatidylglycerophosphate transport via ABC system (n-C18:1, periplasm) | ATP [cytosol] + H2O [cytosol] + Phosphatidylglycerophosphate (dioctadec-11-enoyl, n-C18:1) [cytosol] -> ADP [cytosol] + Phosphate [cytosol] + H+ [cytosol] + Phosphatidylglycerophosphate (dioctadec-11-enoyl, n-C18:1) [periplasm] | several | 3.6.3.- | G_PA14_66080 [HZ99_20475] | -
Protoheme transport via ABC system (periplasm) | ATP [cytosol] + H2O [cytosol] + Protoheme [cytosol] -> ADP [cytosol] + Phosphate [cytosol] + H+ [cytosol] + Protoheme [periplasm] | several | 3.6.3.41 | G_PA14_45380 [HZ99_26050] and G_PA14_45370 [HZ99_26055] and G_PA14_45350 [HZ99_26060] | -
L-phenylalanine reversible transport via proton symport (periplasm) | H+ [periplasm] + L-Phenylalanine [periplasm] <-> H+ [cytosol] + L-Phenylalanine [cytosol] | several | - | G_PA14_53050 [HZ99_10385] or G_PA14_53050 [HZ99_10385] | -
3-phenylpropionate transport via proton symport, reversible (periplasm) | H+ [periplasm] + Phenylpropanoate [periplasm] <-> H+ [cytosol] + Phenylpropanoate [cytosol] | several | - | G_PA14_42750 [HZ99_26885] | -
L-proline transport via ABC system (periplasm) | ATP [cytosol] + H2O [cytosol] + L-Proline [periplasm] -> ADP [cytosol] + Phosphate [cytosol] + H+ [cytosol] + L-Proline [cytosol] | several | 3.6.3.32 | (G_PA14_13580 [HZ99_12705] and G_PA14_13590 [HZ99_12700]) or (G_PA14_70980 [HZ99_15505] and G_PA14_71000 [HZ99_15500] and G_PA14_71020 [HZ99_15495] and G_PA14_71030 [HZ99_15490]) | -
L-Prolinylglycine (Pro-Gly) transport via ABC system (periplasm) | ATP [cytosol] + H2O [cytosol] + L-Prolinylglycine [periplasm] -> ADP [cytosol] + Phosphate [cytosol] + H+ [cytosol] + L-Prolinylglycine [cytosol] | several | - | (G_PA14_58420 [HZ99_12650] or G_PA14_58350 [HZ99_12635]) and G_PA14_58440 [HZ99_12655] and G_PA14_58450 [HZ99_12660] and G_PA14_58470 [HZ99_12665] and G_PA14_58490 [HZ99_12670] | -
Na+/Proline-L symporter (periplasm) | Sodium [periplasm] + L-Proline [periplasm] -> Sodium [cytosol] + L-Proline [cytosol] | several | - | G_PA14_46110 [HZ99_25490] or G_PA14_54150 [HZ99_20375] | -
Putrescine transport via ABC system (periplasm) | ATP [cytosol] + H2O [cytosol] + Putrescine [periplasm] -> ADP [cytosol] + Phosphate [cytosol] + H+ [cytosol] + Putrescine [cytosol] | several | 3.6.3.31 | (G_PA14_03930 [HZ99_16285] and G_PA14_03940 [HZ99_16280] and G_PA14_03950 [HZ99_16275] and G_PA14_03960 [HZ99_16270]) or (G_PA14_03920 [HZ99_16290] and G_PA14_03940 [HZ99_16280] and G_PA14_03950 [HZ99_16275] and G_PA14_03960 [HZ99_16270]) or (G_PA14_03940 [HZ99_16280] and G_PA14_03950 [HZ99_16275] and G_PA14_03960 [HZ99_16270]) or (G_PA14_03940 [HZ99_16280] and G_PA14_03950 [HZ99_16275] and G_PA14_03960 [HZ99_16270]) or (G_PA14_29090 [HZ99_02995] and G_PA14_03940 [HZ99_16280] and G_PA14_03950 [HZ99_16275] and G_PA14_03960 [HZ99_16270]) or (G_PA14_21910 [HZ99_26690] and G_PA14_21930 [HZ99_26700] and G_PA14_21920 [HZ99_26695] and G_PA14_21960 [HZ99_26710]) | -
Putrescine transport in via proton symport | H+ [periplasm] + Putrescine [periplasm] -> H+ [cytosol] + Putrescine [cytosol] | several | - | G_PA14_45240 [HZ99_03005] | -
D-ribose transport via ABC system (periplasm) | ATP [cytosol] + H2O [cytosol] + D-Ribose [periplasm] -> ADP [cytosol] + Phosphate [cytosol] + H+ [cytosol] + D-Ribose [cytosol] | several | 3.6.3.17 | G_PA14_39320 [HZ99_07365] and G_PA14_39350 [HZ99_07375] and G_PA14_39330 [HZ99_07370] | -
Salmochelin S4 transport via ABC system periplasm | ATP [cytosol] + H2O [cytosol] + Salmochelin-S4 [cytosol] -> ADP [cytosol] + Phosphate [cytosol] + H+ [cytosol] + Salmochelin-S4 [periplasm] | several | - | - | -
L-serine via sodium symport (periplasm) | Sodium [periplasm] + L-Serine [periplasm] -> Sodium [cytosol] + L-Serine [cytosol] | several | - | G_PA14_38110 [HZ99_06570] | -
Sulfite transport via ABC system (periplasm) | ATP [cytosol] + H2O [cytosol] + Sulfite [periplasm] -> ADP [cytosol] + Phosphate [cytosol] + H+ [cytosol] + Sulfite [cytosol] | several | 3.6.3.25 | (G_PA14_03650 [HZ99_18815] and G_PA14_03680 [HZ99_18805] and G_PA14_03670 [HZ99_18810] and G_PA14_45110 [HZ99_26110]) or (G_PA14_03650 [HZ99_18815] and G_PA14_03700 [HZ99_18800] and G_PA14_03680 [HZ99_18805] and G_PA14_03670 [HZ99_18810]) | -
Spermidine transport via ABC system (periplasm) | ATP [cytosol] + H2O [cytosol] + Spermidine [periplasm] -> ADP [cytosol] + Phosphate [cytosol] + H+ [cytosol] + Spermidine [cytosol] | several | 3.6.3.31 | (G_PA14_03930 [HZ99_16285] and G_PA14_03940 [HZ99_16280] and G_PA14_03950 [HZ99_16275] and G_PA14_03960 [HZ99_16270]) or (G_PA14_03920 [HZ99_16290] and G_PA14_03940 [HZ99_16280] and G_PA14_03950 [HZ99_16275] and G_PA14_03960 [HZ99_16270]) or (G_PA14_03940 [HZ99_16280] and G_PA14_03950 [HZ99_16275] and G_PA14_03960 [HZ99_16270]) or (G_PA14_03940 [HZ99_16280] and G_PA14_03950 [HZ99_16275] and G_PA14_03960 [HZ99_16270]) or (G_PA14_29090 [HZ99_02995] and G_PA14_03940 [HZ99_16280] and G_PA14_03950 [HZ99_16275] and G_PA14_03960 [HZ99_16270]) or (G_PA14_21910 [HZ99_26690] and G_PA14_21930 [HZ99_26700] and G_PA14_21920 [HZ99_26695] and G_PA14_21960 [HZ99_26710]) | -
Succinate transport via proton symport (2 H) (periplasm) | 2 H+ [periplasm] + Succinate [periplasm] -> 2 H+ [cytosol] + Succinate [cytosol] | several | - | G_PA14_01460 [HZ99_01110] or G_PA14_49130 [HZ99_09315] | -
Sulfoacetate transport via ABC system (periplasm) | ATP [cytosol] + H2O [cytosol] + Sulfoacetate [periplasm] -> ADP [cytosol] + Phosphate [cytosol] + H+ [cytosol] + Sulfoacetate [cytosol] | several | 3.6.3.-, 3.6.3.36 | G_PA14_19540 [HZ99_16340] and G_PA14_19580 [HZ99_16325] and G_PA14_19570 [HZ99_16330] | -
Taurine transport via ABC system (periplasm) | ATP [cytosol] + H2O [cytosol] + Taurine [periplasm] -> ADP [cytosol] + Phosphate [cytosol] + H+ [cytosol] + Taurine [cytosol] | several | 3.6.3.36, 3.6.3.- | G_PA14_19540 [HZ99_16340] and G_PA14_19580 [HZ99_16325] and G_PA14_19570 [HZ99_16330] | -
L-tyrosine reversible transport via proton symport (periplasm) | H+ [periplasm] + L-Tyrosine [periplasm] <-> H+ [cytosol] + L-Tyrosine [cytosol] | several | - | G_PA14_38730 [HZ99_10375] or G_PA14_53050 [HZ99_10385] or G_PA14_53050 [HZ99_10385] | -
UHBZ1t LPAREN pp RPAREN | H+ [periplasm] + 4-Hydroxybenzoate [periplasm] <-> H+ [cytosol] + 4-Hydroxybenzoate [cytosol] | several | - | G_PA14_02900 [HZ99_24545] | -
Uridine transport in via proton symport (periplasm) | H+ [periplasm] + Uridine [periplasm] <-> H+ [cytosol] + Uridine [cytosol] | several | - | - | -
L-valine transport via ABC system (periplasm) | ATP [cytosol] + H2O [cytosol] + L-Valine [periplasm] -> ADP [cytosol] + Phosphate [cytosol] + H+ [cytosol] + L-Valine [cytosol] | several | - | (G_PA14_50560 [HZ99_24460] and G_PA14_50550 [HZ99_24465] and G_PA14_50540 [HZ99_24470] and G_PA14_50530 [HZ99_24475] and G_PA14_50520 [HZ99_24480]) or (G_PA14_64860 [HZ99_20830] and G_PA14_64870 [HZ99_20825] and G_PA14_64890 [HZ99_20815] and G_PA14_64900 [HZ99_20810] and G_PA14_64880 [HZ99_20820]) | -
L-valine reversible transport via proton symport (periplasm) | H+ [periplasm] + L-Valine [periplasm] <-> H+ [cytosol] + L-Valine [cytosol] | several | - | G_PA14_39050 [HZ99_26255] | -
Xanthine transport in via proton symport (periplasm) | H+ [periplasm] + Xanthine [periplasm] -> H+ [cytosol] + Xanthine [cytosol] | several | - | G_PA14_61480 [HZ99_12320] or G_PA14_44950 [HZ99_26770] or G_PA14_26050 [HZ99_07910] or G_PA14_02070 [HZ99_21385] | -
Transport of (r)-3-hydroxybutanoate [extraorganism-cytosol](passive) | H+ [periplasm] + (R)-3-Hydroxybutanoate [periplasm] -> H+ [cytosol] + (R)-3-Hydroxybutanoate [cytosol] | several | - | G_PA14_38580 [HZ99_05190] | -
Ferribactin  ABC system  cytoplasm to periplasm | ATP [cytosol] + H2O [cytosol] + Ferribactin Pputida KT2440 specific [cytosol] -> ADP [cytosol] + Phosphate [cytosol] + H+ [cytosol] + Ferribactin Pputida KT2440 specific [periplasm] | several | - | G_PA14_33690 [HZ99_00250] | -
KDO(2)-lipid IV A transport via ABC system (periplasm) | ATP [cytosol] + H2O [cytosol] + Pseudomonas aeruginosa KDO2-lipidA [cytosol] -> ADP [cytosol] + Phosphate [cytosol] + H+ [cytosol] + Pseudomonas aeruginosa KDO2-lipidA [periplasm] | several | 3.6.3.- | G_PA14_66080 [HZ99_20475] | -
Arsenate reversible transport via symport (periplasm) | H+ [periplasm] + Arsenate [periplasm] <-> H+ [cytosol] + Arsenate [cytosol] | several | - | G_PA14_55770 [HZ99_24530] or G_PA14_05870 [HZ99_10055] | -
Butanediol  pasive diffusion | R R 2 3 Butanediol [periplasm] <-> R R 2 3 Butanediol [cytosol] | several | - | - | -
H2s transport (periplasm) | Hydrogen sulfide [cytosol] -> Hydrogen sulfide [periplasm] | several | - | - | -
L-methionine transport via ABC system (periplasm) | ATP [cytosol] + H2O [cytosol] + L-Methionine [periplasm] -> ADP [cytosol] + Phosphate [cytosol] + H+ [cytosol] + L-Methionine [cytosol] | several | - | (G_PA14_72630 [HZ99_18175] and G_PA14_72620 [HZ99_18180] and G_PA14_72640 [HZ99_18170]) or (G_PA14_34260 [HZ99_18990] and G_PA14_34270 [HZ99_18995] and G_PA14_34280 [HZ99_19000]) | -
Phosphate transport in via three Na+ symporter (periplasm) | Phosphate [cytosol] + 3 Sodium [cytosol] -> Phosphate [periplasm] + 3 Sodium [periplasm] | several | - | G_PA14_72230 [HZ99_18325] | -
Uracil transport in via proton symport (periplasm) | H+ [periplasm] + Uracil [periplasm] -> H+ [cytosol] + Uracil [cytosol] | several | - | G_PA14_61480 [HZ99_12320] or G_PA14_44950 [HZ99_26770] or G_PA14_26050 [HZ99_07910] or G_PA14_02070 [HZ99_21385] | -
Shikimate transport in via proton symport (periplasm) | H+ [periplasm] + Shikimate [periplasm] -> H+ [cytosol] + Shikimate [cytosol] | several | - | - | -
Sulfate transport via sodium symport | Sodium [periplasm] + Sulfate [periplasm] -> Sodium [cytosol] + Sulfate [cytosol] | several | - | G_PA14_31380 [HZ99_08925] | -
Adenosine transport in via proton symport (periplasm) | H+ [periplasm] + Adenosine [periplasm] -> H+ [cytosol] + Adenosine [cytosol] | several | - | - | -
Na+/Propionate symporter (periplasm) | Sodium [periplasm] + Propionate (n-C3:0) [periplasm] -> Sodium [cytosol] + Propionate (n-C3:0) [cytosol] | several | - | - | -
OxalateH antiporter  periplasm | H+ [periplasm] + Oxalate [cytosol] -> H+ [cytosol] + Oxalate [periplasm] | several | - | - | -
Ethanolamine transport in via proton symport | H+ [periplasm] + Ethanolamine [periplasm] -> H+ [cytosol] + Ethanolamine [cytosol] | several | - | G_PA14_45130 [HZ99_02100] or G_PA14_11790 [HZ99_13685] | -
Acetoacetate transport via proton symport  (periplasm) | H+ [periplasm] + Acetoacetate [periplasm] <-> H+ [cytosol] + Acetoacetate [cytosol] | several | - | G_PA14_38610 [HZ99_22525] | -
Beta-alanine transport in via proton symport (periplasm) | H+ [periplasm] + Beta-Alanine [periplasm] -> H+ [cytosol] + Beta-Alanine [cytosol] | several | - | G_PA14_01580 [HZ99_19665] | -
D-fructose transport via PEP:Pyr PTS (periplasm) | Phosphoenolpyruvate [cytosol] + D-Fructose [periplasm] -> Pyruvate [cytosol] + D-Fructose 1-phosphate [cytosol] | several | - | G_PA14_18250 [HZ99_12750] and G_PA14_18275 [HZ99_12740] | -
L-glutamine transport via ABC system (periplasm) | ATP [cytosol] + H2O [cytosol] + L-Glutamine [periplasm] -> ADP [cytosol] + Phosphate [cytosol] + H+ [cytosol] + L-Glutamine [cytosol] | several | 3.6.3.21, 3.6.3.- | (G_PA14_46910 [HZ99_11405] and G_PA14_46920 [HZ99_11410] and G_PA14_46950 [HZ99_11420] and G_PA14_46930 [HZ99_11415]) or (G_PA14_67030 [HZ99_19975] and G_PA14_67040 [HZ99_19970] and G_PA14_67050 [HZ99_19965]) | -
Sucrose transport via PEP:Pyr  (periplasm) | Phosphoenolpyruvate [cytosol] + Sucrose [periplasm] -> Pyruvate [cytosol] + Sucrose 6-phosphate [cytosol] | several | - | - | -
Toluene transport via diffusion | Toluene [periplasm] <-> Toluene [cytosol] | several | - | - | -
Chromate transport via ABC system (periplasm) | ATP [cytosol] + H2O [cytosol] + Chromate [periplasm] -> ADP [cytosol] + Phosphate [cytosol] + H+ [cytosol] + Chromate [cytosol] | several | 3.6.3.25 | (G_PA14_03650 [HZ99_18815] and G_PA14_03700 [HZ99_18800] and G_PA14_03680 [HZ99_18805] and G_PA14_03670 [HZ99_18810]) or (G_PA14_03650 [HZ99_18815] and G_PA14_03680 [HZ99_18805] and G_PA14_03670 [HZ99_18810] and G_PA14_45110 [HZ99_26110]) | -
Chromate transport out via proton antiport (cytoplasm to periplasm) | H+ [periplasm] + Chromate [cytosol] -> H+ [cytosol] + Chromate [periplasm] | several | - | G_PA14_55740 [HZ99_21995] | -
Glutathione export via ABC system (cytoplasm to periplasm) | ATP [cytosol] + H2O [cytosol] + Reduced glutathione [cytosol] -> ADP [cytosol] + Phosphate [cytosol] + H+ [cytosol] + Reduced glutathione [periplasm] | several | - | - | -
Reduced glutathione via ABC system (periplasm) | ATP [cytosol] + H2O [cytosol] + Reduced glutathione [periplasm] -> ADP [cytosol] + Phosphate [cytosol] + H+ [cytosol] + Reduced glutathione [cytosol] | several | - | - | -
L-lysine transport via ABC system (periplasm) | ATP [cytosol] + H2O [cytosol] + L-Lysine [periplasm] -> ADP [cytosol] + Phosphate [cytosol] + H+ [cytosol] + L-Lysine [cytosol] | several | 3.6.3.21, 3.6.3.- | (G_PA14_26210 [HZ99_09930] and G_PA14_52770 [HZ99_09940] and G_PA14_52780 [HZ99_09945] and G_PA14_52790 [HZ99_09950]) or (G_PA14_68090 [HZ99_19645] and G_PA14_68080 [HZ99_19650] and G_PA14_68070 [HZ99_19655] and G_PA14_68060 [HZ99_19660]) | -
L-lysine transport out via proton antiport (cytoplasm to periplasm) | H+ [periplasm] + L-Lysine [cytosol] -> H+ [cytosol] + L-Lysine [periplasm] | several | - | G_PA14_56770 [HZ99_10320] | -
Melibiose transport in via symport (periplasm) | H+ [periplasm] + Melibiose [periplasm] -> H+ [cytosol] + Melibiose [cytosol] | several | - | - | -
Melibiose transport in via antiport (periplasm) | H+ [periplasm] + Melibiose [cytosol] -> H+ [cytosol] + Melibiose [periplasm] | several | - | G_PA14_10750 [HZ99_00775] | -
Ammonium transport out via K+ antiport (periplasm) | Ammonium [periplasm] + Potassium [cytosol] -> Ammonium [cytosol] + Potassium [periplasm] | several | - | G_PA14_69795 [HZ99_16775] or G_PA14_24780 [HZ99_27555] | -
Zinc transport out via antiport (periplasm) | H+ [periplasm] + Potassium [periplasm] + Zinc [cytosol] -> H+ [cytosol] + Potassium [cytosol] + Zinc [periplasm] | several | - | G_PA14_05200 [HZ99_22535] | -
Nickel transport out via antiport (periplasm) | H+ [periplasm] + Potassium [periplasm] + Nickel [cytosol] -> H+ [cytosol] + Potassium [cytosol] + Nickel [periplasm] | several | - | G_PA14_05200 [HZ99_22535] | -
Cobalt transport out via proton antiporter (periplasm) | H+ [periplasm] + Potassium [periplasm] + Co2+ [cytosol] -> H+ [cytosol] + Potassium [cytosol] + Co2+ [periplasm] | several | - | G_PA14_05200 [HZ99_22535] | -
Cadmium (Cd+2) transport out via proton antiport (periplasm) | H+ [periplasm] + Cadmium [cytosol] + Potassium [periplasm] -> H+ [cytosol] + Potassium [cytosol] + Cadmium [periplasm] | several | - | G_PA14_05200 [HZ99_22535] | -
L-threonine transport via ABC system (periplasm) | ATP [cytosol] + H2O [cytosol] + L-Threonine [periplasm] -> ADP [cytosol] + Phosphate [cytosol] + H+ [cytosol] + L-Threonine [cytosol] | several | - | G_PA14_50560 [HZ99_24460] and G_PA14_50550 [HZ99_24465] and G_PA14_50540 [HZ99_24470] and G_PA14_50530 [HZ99_24475] and G_PA14_50520 [HZ99_24480] | -
L-threonine efflux transport via proton antiport (periplasm) | H+ [periplasm] + L-Threonine [cytosol] -> H+ [cytosol] + L-Threonine [periplasm] | several | - | G_PA14_46700 [HZ99_27865] | -
L-threonine  via sodium symport (periplasm) | Sodium [periplasm] + L-Threonine [periplasm] -> Sodium [cytosol] + L-Threonine [cytosol] | several | - | G_PA14_38110 [HZ99_06570] | -

Subsystem: Transport, Inner Membrane